One subsystem of Path2Models BMID000000141873, a genome-scale metabolic model of Staphylococcus aureus subsp. aureus M013: 2 reactions and 3 genes.
The model assigns no subsystems; reactions are grouped by the KEGG pathway of their KEGG reaction, so a group may be only a fragment of its pathway. Arrows are two-way because the pipeline did not curate directions.

- 2-oxoglutarate + L-tyrosine zwitterion <-> 3-(4-hydroxyphenyl)pyruvate + L-glutamate in the intracellular. L-tyrosine:2-oxoglutarate aminotransferase (EC 2.6.1.1, 2.6.1.5, 2.6.1.57, 2.6.1.9), encoded by M013TW_0710 or M013TW_2660.
- prephenate + NAD(+) <-> NADH(2-) + CO(2) + 3-(4-hydroxyphenyl)pyruvate in the intracellular. Prephenate:NAD+ oxidoreductase(decarboxylating) (EC 1.3.1.12, 1.3.1.43, 1.3.1.52), encoded by M013TW_1311.

Genes: M013TW_0710, M013TW_2660, M013TW_1311

Subsystem: Novobiocin biosynthesis